Cardiolipin Biosynthesis CL(18:0/20:5(5Z,8Z,11Z,14Z,17Z)/22:5(7Z,10Z,13Z,16Z,19Z)/20:4(5Z,8Z,11Z,14Z)) (SMP0290739)

Organism: Mus musculus
Category: Metabolite Pathway / Metabolic

Description
Cardiolipin (CL) is an important component of the inner mitochondrial membrane where it constitutes about 20% of the total lipid composition. It is essential for the optimal function of numerous enzymes that are involved in mitochondrial energy metabolism (Wikipedia). Cardiolipin biosynthesis occurs mainly in the mitochondria, but there also exists an alternative synthesis route for CDP-diacylglycerol that takes place in the endoplasmic reticulum. This second route may supplement this pathway. All membrane-localized enzymes are coloured dark green in the image. First, dihydroxyacetone phosphate (or glycerone phosphate) from glycolysis is used by the cytosolic enzyme glycerol-3-phosphate dehydrogenase [NAD(+)] to synthesize sn-glycerol 3-phosphate. Second, the mitochondrial outer membrane enzyme glycerol-3-phosphate acyltransferase esterifies an acyl-group to the sn-1 position of sn-glycerol 3-phosphate to form 1-acyl-sn-glycerol 3-phosphate (lysophosphatidic acid or LPA). Third, the enzyme 1-acyl-sn-glycerol-3-phosphate acyltransferase converts LPA into phosphatidic acid (PA or 1,2-diacyl-sn-glycerol 3-phosphate) by esterifying an acyl-group to the sn-2 position of the glycerol backbone. PA is then transferred to the inner mitochondrial membrane to continue cardiolipin synthesis. Fourth, magnesium-dependent phosphatidate cytidylyltransferase catalyzes the conversion of PA into CDP-diacylglycerol. Fifth, CDP-diacylglycerol--glycerol-3-phosphate 3-phosphatidyltransferase synthesizes phosphatidylglycerophosphate (PGP). Sixth, phosphatidylglycerophosphatase and protein-tyrosine phosphatase dephosphorylates PGP to form phosphatidylglycerol (PG). Last, cardiolipin synthase catalyzes the synthesis of cardiolipin by transferring a phosphatidyl group from a second CDP-diacylglycerol to PG. It requires a divalent metal cation cofactor.

References
PMID 3027100, PMID 3755721, PMID 3015943, PMID 1721057, PMID 16682971, PMID 16141072